iRJ1321_auto (svooss/iSO1949_N_oceanica-GEM): Amino acid metabolism: Cysteine and methionine metabolism
Organism: an organism or community that the file does not name
41 reactions and 42 genes.

reaction | equation | compartment | EC | gene rule | PMID
NanoG0065: 5-methyltetrahydropteroyltriglutamate---homocysteine s-methyltransferase | 4 Proton + L-Homocysteine + 5-Methyltetrahydropteroyltri-L-glutamate ⇌ L-Methionine + Tetrahydropteroyltri-L-glutamate | mitochondrion | 2.1.1.14 | Naga_100793g2 or Naga_100011g54 | -
NanoG0068: aspartate transaminase | 2-Oxoglutarate + L-Cysteate ⇌ L-Glutamate + 3-Sulfopyruvate | chloroplast | 2.6.1.1 | Naga_100015g62 or Naga_100041g30 or Naga_100027g55 or Naga_100063g5 or Naga_100144g10 or Naga_100010g40 or Naga_100017g28 | -
NanoG0069: cysteine synthase | Hydrogen selenide + O-Acetyl-L-serine ⇌ 2 Proton + Acetate + Selenocysteine | cytoplasm | 2.5.1.47 | Naga_100266g1 or Naga_100573g3 or Naga_100014g14 or Naga_100079g12 or Naga_100024g40 | -
NanoG0075: cystathionine gamma-synthase | O-Phospho-L-homoserine + L-Cysteine → Orthophosphate + L-Cystathionine | cytoplasm | 2.5.1.- | Naga_100535g3 or Naga_100222g5 | -
NanoG0077: methionine synthase | L-Homocysteine + 5-Methyltetrahydrofolate → L-Methionine + Tetrahydrofolate | mitochondrion | 2.1.1.13 | Naga_100122g16 | -
NanoG0078: O-acetylhomoserine aminocarboxypropyltransferase | O-Acetyl-L-homoserine + methanethiol → Proton + Acetate + L-Methionine | cytoplasm | 2.5.1.49 | Naga_100573g3 or Naga_100462g3 | -
NanoG0088: methionine adenosyltransferase | Water + Adenosine 5-triphosphate + L-Methionine → Orthophosphate + Diphosphate + S-Adenosyl-L-methionine | cytoplasm | 2.5.1.6 | Naga_100084g4 | -
NanoG0083: 1-aminocyclopropane-1-carboxylate synthase | S-Adenosyl-L-methionine → Proton + 5-Methylthioadenosine + 1-Aminocyclopropane-1-carboxylate | cytoplasm | 4.4.1.14 | Naga_100927g1 or Naga_100019g9 or Naga_100027g55 or Naga_100063g5 or Naga_100020g17 or Naga_100127g11 or Naga_100015g62 or Naga_100017g28 or Naga_100003g167 | -
NanoG0081: methylthioadenosine nucleosidase | Water + 5-Methylthioadenosine → Adenine + 5-Methylthio-D-ribose | cytoplasm | 3.2.2.16 | Naga_100003g166 | -
NanoG0092: s-methyl-5-thioribose kinase | Adenosine 5-triphosphate + 5-Methylthio-D-ribose → Proton + Adenosine 5-diphosphate + S-Methyl-5-thio-alpha-D-ribose 1-phosphate | cytoplasm | 2.7.1.100 | Naga_100310g4 | -
NanoG0093: s-methyl-5-thioribose-1-phosphate isomerase | S-Methyl-5-thio-alpha-D-ribose 1-phosphate → S-Methyl-5-thio-D-ribulose 1-phosphate | cytoplasm | 5.3.1.23 | Naga_100310g4 | -
NanoG0095: methylthioribulose 1-phosphate dehydratase | S-Methyl-5-thio-D-ribulose 1-phosphate → Water + 2,3-Diketo-5-methylthiopentyl-1-phosphate | cytoplasm | 4.2.1.109 | Naga_100401g1 | -
NanoG0094: acireductone synthase | Water + 2,3-Diketo-5-methylthiopentyl-1-phosphate → Proton + Orthophosphate + 1,2-Dihydroxy-5-(methylthio)pent-1-en-3-one | cytoplasm | 3.1.3.77 | Naga_100401g1 | -
NanoG0079: acireductone dioxygenase [iron(II)-requiring] | Oxygen + 1,2-Dihydroxy-5-(methylthio)pent-1-en-3-one → Proton + Formate + 2-oxo-4-methylthiobutanoate | cytoplasm | 1.13.11.54 | Naga_100213g6 | -
NanoG1690: acireductone dioxygenase | Oxygen + 1,2-Dihydroxy-5-(methylthio)pent-1-en-3-one → Proton + Formate + 2-Keto-4-methylthiobutyric acid | cytoplasm | 1.13.11.54 | Naga_100213g6 | -
NanoG1691: methionine-oxoglutarate transaminase | L-Glutamate + 2-Keto-4-methylthiobutyric acid → 2-Oxoglutarate + L-Methionine | cytoplasm | 2.6.1.5 | Naga_100145g15 or Naga_100041g30 or Naga_100027g55 or Naga_100063g5 or Naga_100144g10 or Naga_100010g40 or Naga_100015g62 or Naga_100017g28 | -
NanoG0067: aspartate transaminase | 2-Oxoglutarate + L-Cysteate ⇌ L-Glutamate + 3-Sulfopyruvate | cytoplasm | 2.6.1.1 | Naga_100015g62 or Naga_100041g30 or Naga_100027g55 or Naga_100063g5 or Naga_100144g10 or Naga_100010g40 or Naga_100017g28 | -
NanoG0096: 2,3-diketo-5-methylthiopentyl-1-phosphate enolase | 2,3-Diketo-5-methylthiopentyl-1-phosphate → Proton + 2-Hydroxy-3-keto-5-methylthiopentenyl-1-phosphate | cytoplasm | 5.3.2.5 | Naga_100401g1 | -
NanoG0097: 2-hydroxy-3-keto-5-methylthiopentenyl-1-phosphate phosphatase | Water + 2-Hydroxy-3-keto-5-methylthiopentenyl-1-phosphate → Orthophosphate + 1,2-Dihydroxy-5-(methylthio)pent-1-en-3-one | cytoplasm | 3.1.3.87 | Naga_100401g1 | -
NanoG0091: adenosylmethionine decarboxylase | Proton + S-Adenosyl-L-methionine → Carbon dioxide + S-Adenosylmethioninamine | cytoplasm | 4.1.1.50 | Naga_100233g4 or Naga_100919g1 | -
NanoG0084: spermidine synthase | Putrescine + S-Adenosylmethioninamine → Proton + 5-Methylthioadenosine + Spermidine | cytoplasm | 2.5.1.16 | Naga_100006g94 | -
NanoG0080: adenosylhomocysteine nucleosidase | Water + S-Adenosyl-L-homocysteine → S-D-Ribosyl-L-homocysteine + Adenine | cytoplasm | 3.2.2.9 | Naga_100003g166 | -
NanoG0082: cystathionine gamma-lyase | Water + L-Cysteine → Ammonia + Proton + Pyruvate + Hydrogen sulfide | cytoplasm | 4.4.1.1 | Naga_100059g29 or Naga_100004g140 or Naga_100002g102 | -
NanoG0098: o-acetylhomoserine aminocarboxypropyltransferase | O-Acetyl-L-homoserine + Hydrogen sulfide → Proton + Acetate + L-Homocysteine | cytoplasm | 2.5.1.49 | Naga_100573g3 or Naga_100462g3 | -
NanoG0085: formylmethionine deformylase | Water + N-Formylmethionine → L-Methionine + Formate | chloroplast | 3.5.1.31 | Naga_100009g109 | -
NanoG0087: homocysteine S-methyltransferase | L-Homocysteine + S-Adenosyl-L-methionine → Proton + L-Methionine + S-Adenosyl-L-homocysteine | mitochondrion | - | Naga_100017g12 or Naga_100122g16 | -
NanoG0099: serine o-acetyltransferase | Acetyl coenzyme A + L-Serine → O-Acetyl-L-serine + Coenzyme A | chloroplast | 2.3.1.30 | Naga_100020g40 | -
NanoG0066: cysteine synthase | O-Acetyl-L-serine + Thiosulfate ⇌ Proton + Acetate + S-Sulfo-L-cysteine | chloroplast | 2.5.1.47 | Naga_100266g1 or Naga_100573g3 or Naga_100014g14 or Naga_100079g12 or Naga_100024g40 | -
NanoG0070: cysteine synthase | O-Acetyl-L-serine + Hydrogen selenide ⇌ 2 Proton + Acetate + Selenocysteine | chloroplast | 2.5.1.47 | Naga_100266g1 or Naga_100573g3 or Naga_100014g14 or Naga_100079g12 or Naga_100024g40 | -
NanoG0086: cysteine synthase | O-Acetyl-L-serine + Hydrogen sulfide → Proton + Acetate + L-Cysteine | chloroplast | 2.5.1.47 | Naga_100266g1 or Naga_100573g3 or Naga_100014g14 or Naga_100079g12 or Naga_100024g40 | -
NanoG0076: cystathionine gamma-synthase | L-Cysteine + O-Phospho-L-homoserine → Orthophosphate + L-Cystathionine | chloroplast | 2.5.1.- | Naga_100535g3 or Naga_100222g5 | -
NanoG0089: cystathionine beta-lyase | Water + L-Cystathionine → Proton + Ammonia + Pyruvate + L-Homocysteine | chloroplast | 4.4.1.8 | Naga_100126g2 or Naga_100573g3 | -
NanoG0090: cysteine dioxygenase | L-Cysteine + Oxygen → Proton + 3-Sulfino-L-alanine | chloroplast | 1.13.11.20 | Naga_100188g9 | -
NanoG0100: homoserine o-acetyltransferase | Acetyl coenzyme A + L-Homoserine → Coenzyme A + O-Acetyl-L-homoserine | mitochondrion | 2.3.1.31 | Naga_100025g66 | -
NanoG0105: cystathionine gamma-synthase | O-Acetyl-L-homoserine + L-Cysteine → Proton + Acetate + L-Cystathionine | mitochondrion | 2.5.1.48 | Naga_100535g3 or Naga_100222g5 | -
NanoG0101: adenosylhomocysteinase | Water + S-Adenosyl-L-homocysteine → L-Homocysteine + Adenosine | cytoplasm | 3.3.1.1 | Naga_100041g31 | -
NanoG0104: cystathionine gamma-synthase | L-Cysteine + O-Acetyl-L-homoserine → Proton + Acetate + L-Cystathionine | cytoplasm | 2.5.1.48 | Naga_100535g3 or Naga_100222g5 | -
NanoG0102: cystathionine gamma-synthase | Ammonia + 2 Proton + Succinate + 2-Oxobutanoate → Water + O-Succinyl-L-homoserine | cytoplasm | 2.5.1.48 | Naga_100535g3 or Naga_100222g5 or Naga_100462g3 | -
NanoG0106: cystathionine gamma-synthase | L-Cysteine + O-Succinyl-L-homoserine → Proton + Succinate + L-Cystathionine | cytoplasm | 2.5.1.48 | Naga_100535g3 or Naga_100222g5 or Naga_100462g3 | -
NanoG0103: cystathionine gamma-synthase | Ammonia + 2 Proton + Succinate + 2-Oxobutanoate → Water + O-Succinyl-L-homoserine | mitochondrion | 2.5.1.48 | Naga_100535g3 or Naga_100222g5 or Naga_100462g3 | -
NanoG0107: cystathionine gamma-synthase | O-Succinyl-L-homoserine + L-Cysteine → Proton + Succinate + L-Cystathionine | mitochondrion | 2.5.1.48 | Naga_100535g3 or Naga_100222g5 or Naga_100462g3 | -